Fatty Acid Metabolism in Geodermatophilus obscurus DSM 43161
Subsystem of EMBL GEMs Geodermatophilus obscurus DSM 43161, a genome-scale metabolic model of Geodermatophilus obscurus DSM 43161. It holds 6 reactions and 2 genes.
The model file names no subsystems; reactions are grouped by the subsystem or pathway that their identifiers have in BiGG, VMH, KEGG or MetaCyc, so a group may be only a fragment of its pathway.

- H+ + NADPH + O2 + Palmitoyl-CoA (n-C16:0CoA) => 2 H2O + Hexadecenoyl-CoA (n-C16:1CoA) + NADP+ in the cytosol. Palmitoyl CoA desaturase  n C160CoA   n C161CoA (EC 1.14.19.1), encoded by WP_075013951.1.
- Dodecanoate (n-C12:0) + 3 H+ + Malonyl-CoA + 2 NADPH => CO2 + CoA + H2O + 2 NADP+ + Tetradecanoate (n-C14:0) in the cytosol. Fatty acid synthase  n C140 (EC 2.3.1.85), encoded by WP_075013869.1.
- H2O + Phosphatidyl 1D myo inositol => 1,2-Diacyl-sn-glycerol (dihexadecanoyl, n-C16:0) + H+ + 1D-myo-Inositol 1-phosphate in the cytosol. PLCD, no gene assigned.
- H2O + Phosphatidylethanolamine (dihexadecanoyl, n-C16:0) => 2-Acyl-sn-glycero-3-phosphoethanolamine (n-C16:0) + H+ + Hexadecanoate (n-C16:0) in the cytosol. PLIPA1E160 (EC 3.1.1.32), no gene assigned.
- H2O + Phosphatidylethanolamine (dioctadecanoyl, n-C18:0) => 2-Acyl-sn-glycero-3-phosphoethanolamine (n-C18:0) + H+ + Octadecanoate (n-C18:0) in the cytosol. PLIPA1E180 (EC 3.1.1.32), no gene assigned.
- 3 H+ + Malonyl-CoA + 2 NADPH + Octadecanoate (n-C18:0) => CO2 + CoA + H2O + 2 NADP+ + Arachidic acid in the cytosol. FAS200, no gene assigned.